Tryptophan metabolism in Streptococcus pneumoniae SPN032672
Subsystem of AGORA2 Streptococcus pneumoniae SPN032672, a genome-scale metabolic model of Streptococcus pneumoniae SPN032672, version 2.01. It holds 8 reactions and 11 genes.

- chorismate + L-glutamine → anthranilate + L-glutamate + proton + Pyruvate in the cytosol. anthranilate synthase (EC 4.1.3.27), encoded by 869311.3.832_2.peg or 869311.3.833_1.peg.
- anthranilate + 5-Phospho-alpha-D-ribose 1-diphosphate → Diphosphate + N-(5-Phospho-D-ribosyl)anthranilate in the cytosol. anthranilate phosphoribosyltransferase (EC 2.4.2.18), encoded by 869311.3.831_5.peg.
- N-(5-Phospho-D-ribosyl)anthranilate ⇌ 1-(2-Carboxyphenylamino)-1-deoxy-D-ribulose 5-phosphate in the cytosol. phosphoribosylanthranilate isomerase (EC 5.3.1.24), encoded by 869311.3.829_6.peg.
- 1-(2-Carboxyphenylamino)-1-deoxy-D-ribulose 5-phosphate + proton → C-(3-Indolyl)-glycerol 3-phosphate + Carbon dioxide + Water in the cytosol. indole-3-glycerol-phosphate synthase (EC 4.1.1.48), encoded by 869311.3.830_9.peg.
- C-(3-Indolyl)-glycerol 3-phosphate + L-serine → Glyceraldehyde 3-phosphate + Water + L-tryptophan in the cytosol. tryptophan synthase (indoleglycerol phosphate) (EC 4.2.1.20), encoded by 869311.3.827_10.peg or 869311.3.828_11.peg.
- C-(3-Indolyl)-glycerol 3-phosphate ⇌ Glyceraldehyde 3-phosphate + Indole in the cytosol. (1S,2R)-1-C-(indol-3-yl)glycerol 3-phosphate (EC 4.2.1.20), encoded by SPN032672_RS03850 and SPN032672_RS03845.
- Indole + L-serine → Water + L-tryptophan in the cytosol. tryptophan synthase (indole) (EC 4.2.1.122, 4.2.1.20), encoded by SPN032672_RS03845 and SPN032672_RS03850.
- chorismate + Ammonium → anthranilate + Water + proton + Pyruvate in the cytosol. anthranilate synthase 2 (EC 4.1.3.27), encoded by SPN032672_RS03870 and SPN032672_RS03875.